Glyoxylate and dicarboxylate metabolism in Dechloromonas agitata
Subsystem of 73030.0 (lanl/friendlyNets), a genome-scale metabolic model of Dechloromonas agitata. It holds 10 reactions and 15 genes.
The model file names no subsystems; reactions are grouped by the subsystem or pathway that their identifiers have in BiGG, VMH, KEGG or MetaCyc, so a group may be only a fragment of its pathway.

reaction | equation | compartment | EC | gene rule | PMID
rxn01280_c0: (R)-Glycerate:NAD+ oxidoreductase | Glycerate + NAD <-> Tartronate semialdehyde + NADH + H+ | cytosol | 1.1.1.60 | MBF1165165.1 or MBF1165164.1 | -
rxn01015_c0: hydroxypyruvate aldose-ketose-isomerase | Hydroxypyruvate <-> Tartronate semialdehyde | cytosol | 5.3.1.22 | MBF1164002.1 | -
rxn01281_c0: (R)-Glycerate:NADP+ oxidoreductase | NADP + Glycerate <-> NADPH + H+ + Tartronate semialdehyde | cytosol | 1.1.1.60 | MBF1165165.1 or MBF1165164.1 | -
rxn00336_c0: isocitrate glyoxylate-lyase (succinate-forming) | Isocitrate <-> Glyoxalate + Succinate | cytosol | 4.1.3.1 | MBF1165406.1 or MBF1164263.1 | -
rxn01453_c0: (R)-3-Hydroxybutanoyl-CoA:NADP+ oxidoreductase | (R)-3-Hydroxybutanoyl-CoA + NADP <-> NADPH + H+ + Acetoacetyl-CoA | cytosol | 1.1.1.36 | MBF1165935.1 or MBF1165934.1 | -
rxn00006_c0: hydrogen-peroxide:hydrogen-peroxide oxidoreductase | 2 H2O + O2 -> 2 H2O2 | cytosol | 1.11.1.21, 1.11.1.6 | MBF1164133.1 | -
rxn00691_c0: 10-Formyltetrahydrofolate amidohydrolase | H2O + 10-Formyltetrahydrofolate -> Formate + H+ + Tetrahydrofolate | cytosol | 3.5.1.10 | MBF1163453.1 | -
rxn00371_c0: Formate:NAD+ oxidoreductase | NAD + Formate -> NADH + CO2 | cytosol | 1.17.1.9, 1.2.1.2 | MBF1164744.1 or MBF1164743.1 or MBF1164745.1 | -
rxn00980_c0: 2-Phosphoglycolate phosphohydrolase | 2-Phosphoglycolate + H2O -> Glycolate + Phosphate | cytosol | 3.1.3.18 | MBF1165623.1 or MBF1165448.1 or MBF1166354.1 or MBF1166354.1 | -
rxn00333_c0: Glycolate:oxygen 2-oxidoreductase | O2 + Glycolate -> H2O2 + Glyoxalate | cytosol | 1.1.3.15 | - | -

Genes: MBF1165165.1, MBF1165164.1, MBF1165406.1, MBF1164263.1, MBF1164002.1, MBF1165935.1, MBF1165934.1, MBF1164133.1, MBF1163453.1, MBF1164744.1, MBF1164743.1, MBF1164745.1, MBF1165623.1, MBF1165448.1, MBF1166354.1